GFM_MEintmetabat2297_SEED_model (celawson87/reverseEcology): Glyoxylate and dicarboxylate metabolism
Organism: an organism or community that the file does not name
3 reactions and 5 genes.
The model file names no subsystems; reactions are grouped by the subsystem or pathway that their identifiers have in BiGG, VMH, KEGG or MetaCyc, so a group may be only a fragment of its pathway.

1. 10-Formyltetrahydrofolate amidohydrolase (rxn00691_c0), EC 3.5.1.10
   10-Formyltetrahydrofolate + H2O -> H+ + Tetrahydrofolate + Formate  (cytosol_0)
   Genes: kb|g.236106.CDS.133 or kb|g.236106.CDS.1141

2. (S)-2-Hydroxy-acid:oxygen 2-oxidoreductase (rxn00333_c0), EC 1.1.3.15
   O2 + Glycolate -> Glyoxalate + H2O2  (cytosol_0)
   Genes: unknown gene and (kb|g.236106.CDS.1196 or kb|g.236106.CDS.396)

3. Isocitrate glyoxylate-lyase (rxn00336_c0), EC 4.1.3.1
   Isocitrate <-> Succinate + Glyoxalate  (cytosol_0)
   Genes: kb|g.236106.CDS.494

Genes: kb|g.236106.CDS.133, kb|g.236106.CDS.1141, kb|g.236106.CDS.1196, kb|g.236106.CDS.396, kb|g.236106.CDS.494